BO (cumbof/muODE): PWY-8427
Organism: an organism or community that the file does not name
44 reactions and 6 genes.

- (R)-3-Hydroxybutanoyl-[acyl-carrier protein] => H2O + But-2-enoyl-[acyl-carrier protein] in the cytosol. (3R)-3-Hydroxybutanoyl-[acyl-carrier-protein] hydro-lyase (EC 4.2.1.59), encoded by CP012938_1_4413. KEGG R04428; MetaNetX MNXR94886.
- (R)-3-Hydroxyacyl-[acyl-carrier protein] <=> H2O + But-2-enoyl-[acyl-carrier protein] in the cytosol. 3-hydroxyacyl-[acyl-carrier-protein] dehydratase (n-C4:0) (EC 4.2.1.59), encoded by CP012938_1_4413.
- D-3-Hydroxyhexanoyl-[acp] <=> H2O + (2E)-Hexenoyl-[acp] in the cytosol. (3R)-3-Hydroxybutanoyl-[acyl-carrier-protein] hydro-lyase (EC 2.3.1.85, 2.3.1.86), encoded by CP012938_1_2779 or CP012938_1_3602 or CP012938_1_3805 or CP012938_1_4413. KEGG R04954; MetaNetX MNXR94887.
- R-3-hydroxypalmitoyl-acyl-carrierprotein- <=> H2O + (2E)-Hexadecenoyl-[acp] in the cytosol. (3R)-3-Hydroxypalmitoyl-[acyl-carrier-protein] hydro-lyase (EC 2.3.1.85, 2.3.1.86), encoded by CP012938_1_2779 or CP012938_1_3602 or CP012938_1_3805 or CP012938_1_4413. KEGG R04544; MetaNetX MNXR94881.
- (R)-3-Hydroxyoctanoyl-[acyl-carrier protein] => H2O + (2E)-Octenoyl-[acp] in the cytosol. (3R)-3-Hydroxybutanoyl-[acyl-carrier-protein] hydro-lyase (EC 2.3.1.85, 2.3.1.86), encoded by CP012938_1_2779 or CP012938_1_3602 or CP012938_1_3805 or CP012938_1_4413. KEGG R04537; MetaNetX MNXR94888.
- HMA <=> H2O + (2E)-Tetradecenoyl-[acp] in the cytosol. (3R)-3-Hydroxypalmitoyl-[acyl-carrier-protein] hydro-lyase (EC 2.3.1.85, 2.3.1.86), encoded by CP012938_1_2779 or CP012938_1_3602 or CP012938_1_3805 or CP012938_1_4413. KEGG R04568; MetaNetX MNXR94879.
- NADP + R-3-hydroxypalmitoyl-acyl-carrierprotein- <=> H+ + NADPH + 3-oxohexadecanoyl-acp in the cytosol. (3R)-3-Hydroxypalmitoyl-[acyl-carrier-protein]:NADP+ oxidoreductase (EC 2.3.1.85, 2.3.1.86), encoded by CP012938_1_2779 or CP012938_1_3602 or CP012938_1_3805 or CP012938_1_3838 or CP012938_1_4009. KEGG R04543; MetaNetX MNXR94946.
- NADP + D-3-Hydroxyhexanoyl-[acp] <=> H+ + NADPH + 3-Oxohexanoyl-[acp] in the cytosol. (3R)-3-Hydroxyhexanoyl-[acyl-carrier-protein]:NADP+ oxidoreductase (EC 2.3.1.85, 2.3.1.86), encoded by CP012938_1_2779 or CP012938_1_3602 or CP012938_1_3805 or CP012938_1_3838 or CP012938_1_4009. KEGG R04953; MetaNetX MNXR94952.
- H+ + NADPH + 3-oxodecanoyl-acp => NADP + (R)-3-Hydroxydecanoyl-[acyl-carrier protein] in the cytosol. (3R)-3-Hydroxydecanoyl-[acyl-carrier-protein]:NADP+ oxidoreductase (EC 2.3.1.85, 2.3.1.86), encoded by CP012938_1_2779 or CP012938_1_3602 or CP012938_1_3805 or CP012938_1_3838 or CP012938_1_4009. KEGG R04534; MetaNetX MNXR94941.
- (R)-3-Hydroxydecanoyl-[acyl-carrier protein] <=> H2O + (2E)-Decenoyl-[acp] in the cytosol. (3R)-3-Hydroxybutanoyl-[acyl-carrier-protein] hydro-lyase (EC 2.3.1.85, 2.3.1.86), encoded by CP012938_1_2779 or CP012938_1_3602 or CP012938_1_3805 or CP012938_1_4413. KEGG R04535; MetaNetX MNXR94876.
- NADP + (R)-3-Hydroxybutanoyl-[acyl-carrier protein] <=> H+ + NADPH + Acetoacetyl-ACP in the cytosol. (3R)-3-Hydroxybutanoyl-[acyl-carrier protein]:NADP+ oxidoreductase (EC 2.3.1.85, 2.3.1.86), encoded by CP012938_1_2779 or CP012938_1_3602 or CP012938_1_3805 or CP012938_1_3838 or CP012938_1_4009. KEGG R04533; MetaNetX MNXR94951.
- NADP + D-3-Hydroxydodecanoyl-[acp] <=> H+ + NADPH + 3-oxododecanoyl-acp in the cytosol. (3R)-3-Hydroxydodecanoyl-[acyl-carrier-protein]:NADP+ oxidoreductase (EC 2.3.1.85, 2.3.1.86), encoded by CP012938_1_2779 or CP012938_1_3602 or CP012938_1_3805 or CP012938_1_3838 or CP012938_1_4009. KEGG R04964; MetaNetX MNXR94942.
- NADP + (R)-3-Hydroxyoctanoyl-[acyl-carrier protein] <=> H+ + NADPH + 3-oxooctanoyl-acp in the cytosol. (3R)-3-Hydroxyoctanoyl-[acyl-carrier-protein]:NADP+ oxidoreductase (EC 2.3.1.85, 2.3.1.86), encoded by CP012938_1_2779 or CP012938_1_3602 or CP012938_1_3805 or CP012938_1_3838 or CP012938_1_4009. KEGG R04536; MetaNetX MNXR94953.
- NADP + HMA <=> H+ + NADPH + 3-oxotetradecanoyl-acp in the cytosol. (3R)-3-Hydroxytetradecanoyl-[acyl-carrier-protein]:NADP+ oxidoreductase (EC 2.3.1.85, 2.3.1.86), encoded by CP012938_1_2779 or CP012938_1_3602 or CP012938_1_3805 or CP012938_1_3838 or CP012938_1_4009. KEGG R04566; MetaNetX MNXR94944.
- H+ + NADPH + 4-methyl-3-oxo-hexanoyl-ACP <=> NADP + 4-methyl-3-hydroxy-hexanoyl-ACP in the cytosol. 4-methyl-3-oxo-hexanoyl-ACP:NADP+ oxidoreductase (EC 1.1.1.100), encoded by CP012938_1_3838 or CP012938_1_4009.
- H+ + NADPH + 6-methyl-3-oxo-octanoyl-ACP <=> NADP + 6-methyl-3-hydroxy-octanoyl-ACP in the cytosol. 6-methyl-3-oxo-octanoyl-ACP:NADP+ oxidoreductase (EC 1.1.1.100), encoded by CP012938_1_3838 or CP012938_1_4009.
- H+ + NADPH + 8-methyl-3-oxo-decanoyl-ACP <=> NADP + 8-methyl-3-hydroxy-decanoyl-ACP in the cytosol. 8-methyl-3-oxo-decanoyl-ACP:NADP+ oxidoreductase (EC 1.1.1.100), encoded by CP012938_1_3838 or CP012938_1_4009.
- H+ + NADPH + 10-methyl-3-oxo-dodecanoyl-ACP <=> NADP + 10-methyl-3-hydroxy-dodecanoyl-ACP in the cytosol. 10-methyl-3-oxo-dodecanoyl-ACP:NADP+ oxidoreductase (EC 1.1.1.100), encoded by CP012938_1_3838 or CP012938_1_4009.
- H+ + NADPH + 12-methyl-3-oxo-tetra-decanoyl-ACP <=> NADP + 12-methyl-3-hydroxy-tetra-decanoyl-ACP in the cytosol. 12-methyl-3-oxo-tetra-decanoyl-ACP:NADP+ oxidoreductase (EC 1.1.1.100), encoded by CP012938_1_3838 or CP012938_1_4009.
- H+ + NADPH + 14-methyl-3-oxo-hexa-decanoyl-ACP <=> NADP + 14-methyl-3-hydroxy-hexa-decanoyl-ACP in the cytosol. 14-methyl-3-oxo-hexa-decanoyl-ACP:NADP+ oxidoreductase (EC 1.1.1.100), encoded by CP012938_1_3838 or CP012938_1_4009.
- H+ + NADPH + 5-methyl-3-oxo-hexanoyl-ACP <=> NADP + 5-methyl-3-hydroxy-hexanoyl-ACP in the cytosol. 5-methyl-3-oxo-hexanoyl-ACP:NADP+ oxidoreductase (EC 1.1.1.100), encoded by CP012938_1_3838 or CP012938_1_4009.
- H+ + NADPH + 7-methyl-3-oxo-octanoyl-ACP <=> NADP + 7-methyl-3-hydroxy-octanoyl-ACP in the cytosol. 7-methyl-3-oxo-octanoyl-ACP:NADP+ oxidoreductase (EC 1.1.1.100), encoded by CP012938_1_3838 or CP012938_1_4009.
- H+ + NADPH + 9-methyl-3-oxo-decanoyl-ACP <=> NADP + 9-methyl-3-hydroxy-decanoyl-ACP in the cytosol. 9-methyl-3-oxo-decanoyl-ACP:NADP+ oxidoreductase (EC 1.1.1.100), encoded by CP012938_1_3838 or CP012938_1_4009.
- H+ + NADPH + 11-methyl-3-oxo-dodecanoyl-ACP <=> NADP + 11-methyl-3-hydroxy-dodecanoyl-ACP in the cytosol. 11-methyl-3-oxo-dodecanoyl-ACP:NADP+ oxidoreductase (EC 1.1.1.100), encoded by CP012938_1_3838 or CP012938_1_4009.
- H+ + NADPH + 13-methyl-3-oxo-tetra-decanoyl-ACP <=> NADP + 13-methyl-3-hydroxy-tetra-decanoyl-ACP in the cytosol. 13-methyl-3-oxo-tetra-decanoyl-ACP:NADP+ oxidoreductase (EC 1.1.1.100), encoded by CP012938_1_3838 or CP012938_1_4009.
- H+ + NADPH + 15-methyl-3-oxo-hexa-decanoyl-ACP <=> NADP + 15-methyl-3-hydroxy-hexa-decanoyl-ACP in the cytosol. 15-methyl-3-oxo-hexa-decanoyl-ACP:NADP+ oxidoreductase (EC 1.1.1.100), encoded by CP012938_1_3838 or CP012938_1_4009.
- H+ + NADPH + 4-methyl-3-oxo-pentanoyl-ACP <=> NADP + 4-methyl-3-hydroxy-pentanoyl-ACP in the cytosol. 4-methyl-3-oxo-pentanoyl-ACP:NADP+ oxidoreductase (EC 1.1.1.100), encoded by CP012938_1_3838 or CP012938_1_4009.
- H+ + NADPH + 6-methyl-3-oxo-heptanoyl-ACP <=> NADP + 6-methyl-3-hydroxy-heptanoyl-ACP in the cytosol. 6-methyl-3-oxo-heptanoyl-ACP:NADP+ oxidoreductase (EC 1.1.1.100), encoded by CP012938_1_3838 or CP012938_1_4009.
- H+ + NADPH + 8-methyl-3-oxo-nonanoyl-ACP <=> NADP + 8-methyl-3-hydroxy-nonanoyl-ACP in the cytosol. 8-methyl-3-oxo-nonanoyl-ACP:NADP+ oxidoreductase (EC 1.1.1.100), encoded by CP012938_1_3838 or CP012938_1_4009.
- H+ + NADPH + 10-methyl-3-oxo-undecanoyl-ACP <=> NADP + 10-methyl-3-hydroxy-undecanoyl-ACP in the cytosol. 10-methyl-3-oxo-undecanoyl-ACP:NADP+ oxidoreductase (EC 1.1.1.100), encoded by CP012938_1_3838 or CP012938_1_4009.
- H+ + NADPH + 12-methyl-3-oxo-tridecanoyl-ACP <=> NADP + 12-methyl-3-hydroxy-tridecanoyl-ACP in the cytosol. 12-methyl-3-oxo-tridecanoyl-ACP:NADP+ oxidoreductase (EC 1.1.1.100), encoded by CP012938_1_3838 or CP012938_1_4009.
- H+ + NADPH + 14-methyl-3-oxo-pentadecanoyl-ACP <=> NADP + 14-methyl-3-hydroxy-pentadecanoyl-ACP in the cytosol. 14-methyl-3-oxo-pentadecanoyl-ACP:NADP+ oxidoreductase (EC 1.1.1.100), encoded by CP012938_1_3838 or CP012938_1_4009.
- H+ + NADPH + 3-Oxooctodecanoyl-ACP <=> NADP + 3-Hydroxyoctodecanoyl-ACP in the cytosol. 3-Hydroxyoctodecanoyl-ACP:NADP+ oxidoreductase (EC 1.1.1.100), encoded by CP012938_1_3838 or CP012938_1_4009.
- R-3-hydroxypalmitoyl-acyl-carrierprotein- <=> H2O + 2-Hexadecenoyl-[acyl-carrier protein] in the cytosol. (3R)-3-Hydroxypalmitoyl-[acyl-carrier protein] hydro-lyase (EC 4.2.1.59), encoded by CP012938_1_4413.
- H+ + NADPH + 3-oxo-cis-dodec-5-enoyl-[acyl-carrier protein] <=> NADP + (R)-3-hydroxy-cis-dodec-5-enoyl-[acyl-carrier protein] in the cytosol. 3-oxoacyl-[acyl-carrier-protein] reductase (n-C12:1) (EC 1.1.1.100), encoded by CP012938_1_3838 or CP012938_1_4009.
- (R)-3-hydroxy-cis-dodec-5-enoyl-[acyl-carrier protein] => H2O + trans-3-cis-5-dodecenoyl-[acyl-carrier protein] in the cytosol. 3-hydroxyacyl-[acyl-carrier-protein] dehydratase (n-C12:1) (EC 4.2.1.59), encoded by CP012938_1_4413.
- H+ + NADPH + 3-oxo-cis-myristol-7-eoyl-[acyl-carrier protein] <=> NADP + (R)-3-hydroxy-cis-myristol-7-eoyl-[acyl-carrier protein] in the cytosol. 3-oxoacyl-[acyl-carrier-protein] reductase (n-C14:1) (EC 1.1.1.100), encoded by CP012938_1_3838 or CP012938_1_4009.
- (R)-3-hydroxy-cis-myristol-7-eoyl-[acyl-carrier protein] => H2O + trans-3-cis-7-myristoleoyl-[acyl-carrier protein] in the cytosol. 3-hydroxyacyl-[acyl-carrier-protein] dehydratase (n-C14:1) (EC 4.2.1.59), encoded by CP012938_1_4413.
- H+ + NADPH + 3-oxo-cis-palm-9-eoyl-[acyl-carrier protein] <=> NADP + (R)-3-hydroxy-cis-palm-9-eoyl-[acyl-carrier protein] in the cytosol. 3-oxoacyl-[acyl-carrier-protein] reductase (n-C16:1) (EC 1.1.1.100), encoded by CP012938_1_3838 or CP012938_1_4009.
- (R)-3-hydroxy-cis-palm-9-eoyl-[acyl-carrier protein] => H2O + trans-3-cis-9-palmitoleoyl-[acyl-carrier protein] in the cytosol. 3-hydroxyacyl-[acyl-carrier-protein] dehydratase (n-C16:1) (EC 4.2.1.59), encoded by CP012938_1_4413.
- H+ + NADPH + 3-Oxooctadecanoyl-[acyl-carrier protein] <=> NADP + R-3-Hydroxyoctadecanoyl-acyl-carrierprotein- in the cytosol. 3-oxoacyl-[acyl-carrier-protein] reductase (n-C18:0) (EC 1.1.1.100), encoded by CP012938_1_3838 or CP012938_1_4009.
- R-3-Hydroxyoctadecanoyl-acyl-carrierprotein- => H2O + trans-octadec-2-enoyl-[acyl-carrier protein] in the cytosol. 3-hydroxyacyl-[acyl-carrier-protein] dehydratase (n-C18:0) (EC 4.2.1.59), encoded by CP012938_1_4413. KEGG R07764; MetaNetX MNXR94883.
- H+ + NADPH + 3-oxo-cis-vacc-11-enoyl-[acyl-carrier protein] <=> NADP + (R)-3-hydroxy-cis-vacc-11-enoyl-[acyl-carrier protein] in the cytosol. 3-oxoacyl-[acyl-carrier-protein] reductase (n-C18:1) (EC 1.1.1.100), encoded by CP012938_1_3838 or CP012938_1_4009.
- (R)-3-hydroxy-cis-vacc-11-enoyl-[acyl-carrier protein] => H2O + trans-3-cis-11-vacceoyl-[acyl-carrier protein] in the cytosol. 3-hydroxyacyl-[acyl-carrier-protein] dehydratase (n-C18:1) (EC 4.2.1.59), encoded by CP012938_1_4413.